One subsystem of iCTH728 (maranasgroup/iCTH669), a genome-scale metabolic model of an organism or community that the file does not name: 18 reactions and 5 genes.
The model file names no subsystems; reactions are grouped by the subsystem or pathway that their identifiers have in BiGG, VMH, KEGG or MetaCyc, so a group may be only a fragment of its pathway.

- Cytidine_c + ITP_c -> CMP_c + H plus c + IDP_c in the cytosol. ITP:cytidine 5'-phosphotransferase (EC 2.7.1.48), encoded by CLO1313_RS09560_CDS_1 [CLO1313_RS09560].
- CTP_c + H2O_c + H plus c -> NH3_c + UTP_c in the cytosol. DCTP deaminase (EC 3.5.4.13), encoded by CLO1313_RS11380_CDS_1 [CLO1313_RS11380].
- dCMP_c + H2O_c + H plus c <-> dUMP_c + NH3_c in the cytosol. DCMP deaminase (EC 3.5.4.12), encoded by CLO1313_RS00960_CDS_1 [CLO1313_RS00960].
- Cytidine_c + UTP_c -> CMP_c + H plus c + UDP_c in the cytosol. UTP:cytidine 5'-phosphotransferase (EC 2.7.1.48), encoded by CLO1313_RS09560_CDS_1 [CLO1313_RS09560].
- S Dihydroorotate c + H2O_c <-> N Carbamoyl L aspartate c + H plus c in the cytosol. Dihydroorotase (EC 3.5.2.3), encoded by CLO1313_RS06425_CDS_1 [CLO1313_RS06425].
- Uridine_c + UTP_c -> H plus c + UDP_c + UMP_c in the cytosol. UTP:uridine 5'-phosphotransferase (EC 2.7.1.48), encoded by CLO1313_RS09560_CDS_1 [CLO1313_RS09560].
- ITP_c + Uridine_c -> H plus c + IDP_c + UMP_c in the cytosol. Uridine kinase (ITP:Uridine) (EC 2.7.1.48), encoded by CLO1313_RS09560_CDS_1 [CLO1313_RS09560].
- Cytidine_c + dATP_c -> CMP_c + dADP_c + H plus c in the cytosol. DATP:cytidine 5'-phosphotransferase (EC 2.7.1.48), encoded by CLO1313_RS09560_CDS_1 [CLO1313_RS09560].
- dATP_c + Uridine_c -> dADP_c + H plus c + UMP_c in the cytosol. DATP:uridine 5'-phosphotransferase (EC 2.7.1.48), encoded by CLO1313_RS09560_CDS_1 [CLO1313_RS09560].
- dGTP_c + Uridine_c -> dGDP_c + H plus c + UMP_c in the cytosol. DGTP:uridine 5'-phosphotransferase (EC 2.7.1.48), encoded by CLO1313_RS09560_CDS_1 [CLO1313_RS09560].
- Cytidine_c + dGTP_c -> CMP_c + dGDP_c + H plus c in the cytosol. DGTP:cytidine 5'-phosphotransferase (EC 2.7.1.48), encoded by CLO1313_RS09560_CDS_1 [CLO1313_RS09560].
- Cytidine_c + TTP_c -> CMP_c + dTDP_c + H plus c in the cytosol. DTTP:cytidine 5'-phosphotransferase (EC 2.7.1.48), encoded by CLO1313_RS09560_CDS_1 [CLO1313_RS09560].
- TTP_c + Uridine_c -> dTDP_c + H plus c + UMP_c in the cytosol. DTTP:uridine 5'-phosphotransferase (EC 2.7.1.48), encoded by CLO1313_RS09560_CDS_1 [CLO1313_RS09560].
- Cytidine_c + Phosphate_c <-> Cytosine_c + Ribose 1 phosphate c in the cytosol. Pyrimidine-nucleoside phosphorylase (cytosine) (EC 2.4.2.2), encoded by CLO1313_RS07795_CDS_1 [CLO1313_RS07795].
- dCTP_c + Uridine_c -> dCDP_c + H plus c + UMP_c in the cytosol. DCTP:uridine 5'-phosphotransferase (EC 2.7.1.48), encoded by CLO1313_RS09560_CDS_1 [CLO1313_RS09560].
- dUTP_c + Uridine_c -> dUDP_c + H plus c + UMP_c in the cytosol. DUTP:uridine 5'-phosphotransferase (EC 2.7.1.48), encoded by CLO1313_RS09560_CDS_1 [CLO1313_RS09560].
- Cytidine_c + dCTP_c -> CMP_c + dCDP_c + H plus c in the cytosol. DCTP:cytidine 5'-phosphotransferase (EC 2.7.1.48), encoded by CLO1313_RS09560_CDS_1 [CLO1313_RS09560].
- Cytidine_c + dUTP_c -> CMP_c + dUDP_c + H plus c in the cytosol. DUTP:cytidine 5'-phosphotransferase (EC 2.7.1.48), encoded by CLO1313_RS09560_CDS_1 [CLO1313_RS09560].

Genes: CLO1313_RS09560_CDS_1, CLO1313_RS11380_CDS_1, CLO1313_RS00960_CDS_1, CLO1313_RS06425_CDS_1, CLO1313_RS07795_CDS_1

Subsystem: Pyrimidine metabolism